One subsystem of Path2Models BMID000000141816, a genome-scale metabolic model of Streptococcus suis (strain P1/7): 10 reactions and 14 genes.
The model assigns no subsystems; reactions are grouped by the KEGG pathway of their KEGG reaction, so a group may be only a fragment of its pathway. Arrows are two-way because the pipeline did not curate directions.

reaction | equation | compartment | EC | gene rule | PMID
D-Ribulose-5-phosphate 3-epimerase | D-xylulose 5-phosphate(2-) <-> D-ribulose 5-phosphate(2-) | intracellular | 5.1.3.1 | SSU1785 or MetaCyc_GJDS_1835_MONOMER | -
3-dehydro-L-gulonate-6-phosphate carboxy-lyase | H(+) + 3-dehydro-L-gulonate 6-phosphate <-> L-xylulose 5-phosphate(2-) + CO(2) | intracellular | 4.1.1.85 | SSU1845 or MetaCyc_GJDS_1897_MONOMER | -
L-ribulose-5-phosphate 3-epimerase | L-xylulose 5-phosphate(2-) <-> L-ribulose 5-phosphate(2-) | intracellular | 5.-.-.-, 5.1.3.1, 5.1.3.22 | SSU1844 or MetaCyc_GJDS_1896_MONOMER | -
L-ribulose-5-phosphate 4-epimerase | D-xylulose 5-phosphate(2-) <-> L-ribulose 5-phosphate(2-) | intracellular | 5.1.3.4 | SSU1843 or MetaCyc_GJDS_1895_MONOMER | -
beta-D-glucuronoside glucuronosohydrolase | acceptor beta-D-glucuronoside + H2O <-> D-glucopyranuronate + a primary alcohol | intracellular | 3.2.1.31 | SSU1006 | -
D-glucuronate aldose-ketose-isomerase | D-glucopyranuronate <-> D-fructuronate | intracellular | 5.3.1.12 | SSU1003 | -
UTP:alpha-D-glucose-1-phosphate uridylyltransferase | H(+) + diphosphate(3-) + UDP-D-glucose(2-) <-> H(+) + UTP (3-) + alpha-D-glucose 1-phosphate(2-) | intracellular | 2.7.7.9 | SSU1828 or MetaCyc_GJDS_1879_MONOMER | -
D-mannonate hydro-lyase | H2O + 2-dehydro-3-deoxy-D-gluconate <-> D-mannonate | intracellular | 4.2.1.8 | SSU1002 or MetaCyc_GJDS_1048_MONOMER | -
D-Galacturonate aldose-ketose-isomerase | D-Tagaturonate <-> alpha-D-galacturonate | intracellular | 5.3.1.12 | SSU1003 | -
D-altronate hydro-lyase (2-dehydro-3-deoxy-D-gluconate-forming) | H2O + 2-dehydro-3-deoxy-D-gluconate <-> D-altronate | intracellular | 4.2.1.7 | - | -

Subsystem: Pentose and glucuronate interconversions